LPlantarum (Anna-cell/mimeco): CDP-diacylglycerol biosynthesis I
Organism: an organism or community that the file does not name
34 reactions and 2 genes.

1. sn-Glycerol-3-phosphate:NAD+ 2-oxidoreductase, EC 1.1.1.94
   H+ + NADH + Glycerone-phosphate → NAD + Glycerol-3-phosphate  (cytosol)
   Genes: WP_022637890.1
   KEGG R00842; MetaNetX MNXR99876

2. sn-Glycerol-3-phosphate:NADP+ 2-oxidoreductase, EC 1.1.1.94
   H+ + NADPH + Glycerone-phosphate → NADP + Glycerol-3-phosphate  (cytosol)
   Genes: WP_022637890.1
   KEGG R00844; MetaNetX MNXR99877

3. Acyl-CoA:2-acyl-sn-glycerol-3-phosphate O-acyltransferase, EC 2.3.1.51
   Acyl-CoA + 2-Acyl-sn-glycerol 3-phosphate → H+ + CoA + 1,2-diacyl-sn-glycerol 3-phosphate  (cytosol)
   KEGG R02242; MetaNetX MNXR107401

4. CTP:phosphatidate cytidyltransferase, EC 2.7.7.41
   CTP + 1,2-diacyl-sn-glycerol 3-phosphate ⇌ PPi + H+ + CDP-diacylglycerol  (cytosol)
   Genes: WP_003640734.1
   KEGG R01799; MetaNetX MNXR107177

5. 1-tetradecanoyl-sn-glycerol 3-phosphate O-acyltransferase (n-C12:0), EC 2.3.1.51
   H+ + Dodecanoyl-ACP + 1-dodecanoyl-sn-glycerol 3-phosphate → ACP + 1,2-didodecanoyl-sn-glycerol 3-phosphate  (cytosol)

6. 1-tetradecanoyl-sn-glycerol 3-phosphate O-acyltransferase (n-C14:0), EC 2.3.1.51
   H+ + Myristoyl-ACP + 1-tetradecanoyl-sn-glycerol 3-phosphate ⇌ ACP + 1,2-ditetradecanoyl-sn-glycerol 3-phosphate  (cytosol)
   MetaNetX MNXR120588

7. CDP-diacylglycerol synthetase (n-C14:0), EC 2.7.7.41
   CTP + 1,2-ditetradecanoyl-sn-glycerol 3-phosphate → PPi + H+ + CDP-1,2-ditetradecanoylglycerol  (cytosol)
   Genes: WP_003640734.1

8. CDP-diacylglycerol synthetase (n-C12:0), EC 2.7.7.41
   CTP + 1,2-didodecanoyl-sn-glycerol 3-phosphate → PPi + H+ + CDP-1,2-didodecanoylglycerol  (cytosol)
   Genes: WP_003640734.1

9. 1-tetradec-7-enoyl-sn-glycerol 3-phosphate O-acyltransferase (n-C14:1), EC 2.3.1.51
   Tetradecenoyl-ACP + 1-tetradec-7-enoyl-sn-glycerol 3-phosphate → ACP + 1,2-ditetradec-7-enoyl-sn-glycerol 3-phosphate  (cytosol)

10. CDP-diacylglycerol synthetase (n-C14:1), EC 2.7.7.41
   CTP + 1,2-ditetradec-7-enoyl-sn-glycerol 3-phosphate → PPi + H+ + CDP-1,2-ditetradec-7-enoylglycerol  (cytosol)
   Genes: WP_003640734.1

11. 1-hexadecanoyl-sn-glycerol 3-phosphate O-acyltransferase (n-C16:0), EC 2.3.1.51
   Palmitoyl-ACP + 1-hexadecanoyl-sn-glycerol 3-phosphate → ACP + 1,2-dihexadecanoyl-sn-glycerol 3-phosphate  (cytosol)

12. CDP-diacylglycerol synthetase (n-C16:0), EC 2.7.7.41
   CTP + 1,2-dihexadecanoyl-sn-glycerol 3-phosphate → PPi + H+ + CDP-1,2-dihexadecanoylglycerol  (cytosol)
   Genes: WP_003640734.1

13. 1-hexadec-7-enoyl-sn-glycerol 3-phosphate O-acyltransferase (n-C16:1), EC 2.3.1.51
   Hexadecenoyl-ACP + 1-hexadec-9-enoyl-sn-glycerol 3-phosphate → ACP + 1,2-dihexadec-9-enoyl-sn-glycerol 3-phosphate  (cytosol)

14. CDP-diacylglycerol synthetase (n-C16:1), EC 2.7.7.41
   CTP + 1,2-dihexadec-9-enoyl-sn-glycerol 3-phosphate → PPi + H+ + CDP-1,2-dihexadec-9-enoylglycerol  (cytosol)
   Genes: WP_003640734.1

15. 1-octadecanoyl-sn-glycerol 3-phosphate O-acyltransferase (n-C18:0), EC 2.3.1.51
   H+ + Octadecanoyl-ACP + 1-octadecanoyl-sn-glycerol 3-phosphate → ACP + 1,2-dioctadecanoyl-sn-glycerol 3-phosphate  (cytosol)

16. CDP-diacylglycerol synthetase (n-C18:0), EC 2.7.7.41
   CTP + 1,2-dioctadecanoyl-sn-glycerol 3-phosphate → PPi + H+ + CDP-1,2-dioctadecanoylglycerol  (cytosol)
   Genes: WP_003640734.1

17. 1-octadec-7-enoyl-sn-glycerol 3-phosphate O-acyltransferase (n-C18:1), EC 2.3.1.51
   Octadecenoyl-ACP + 1-octadec-11-enoyl-sn-glycerol 3-phosphate → ACP + 1,2-dioctadec-11-enoyl-sn-glycerol 3-phosphate  (cytosol)

18. CDP-diacylglycerol synthetase (n-C18:1), EC 2.7.7.41
   CTP + 1,2-dioctadec-11-enoyl-sn-glycerol 3-phosphate → PPi + H+ + CDP-1,2-dioctadec-11-enoylglycerol  (cytosol)
   Genes: WP_003640734.1

19. palmitoyl-1-acylglycerol-3-phosphate O-acyltransferase, EC 2.3.1.51
   Palmitoyl-CoA + 1-hexadecanoyl-sn-glycerol 3-phosphate → CoA + 1,2-dihexadecanoyl-sn-glycerol 3-phosphate  (cytosol)

20. myristoyl-1-acylglycerol-3-phosphate O-acyltransferase, EC 2.3.1.51
   H+ + Myristoyl-CoA + 1-tetradecanoyl-sn-glycerol 3-phosphate → CoA + 1,2-ditetradecanoyl-sn-glycerol 3-phosphate  (cytosol)
   MetaNetX MNXR120587

21. stearoyl-1-acylglycerol-3-phosphate O-acyltransferase, EC 2.3.1.51
   H+ + strcoa + 1-octadecanoyl-sn-glycerol 3-phosphate → CoA + 1,2-dioctadecanoyl-sn-glycerol 3-phosphate  (cytosol)

22. isoheptadecanoyl-1-acylglycerol-3-phosphate O-acyltransferase, EC 2.3.1.51
   fa11coa + 1-isoheptadecanoyl-sn-glycerol 3-phosphate → H+ + CoA + 1,2-diisoheptadecanoyl-sn-glycerol 3-phosphate  (cytosol)

23. isoheptadecanoyl-phosphatidate cytidylyltransferase, EC 2.7.7.41
   CTP + 1,2-diisoheptadecanoyl-sn-glycerol 3-phosphate ⇌ PPi + H+ + CDP-1,2-diisoheptadecanoylglycerol  (cytosol)
   Genes: WP_003640734.1

24. anteisoheptadecanoyl-1-acylglycerol-3-phosphate O-acyltransferase, EC 2.3.1.51
   fa12coa + 1-anteisoheptadecanoyl-sn-glycerol 3-phosphate → H+ + CoA + 1,2-dianteisoheptadecanoyl-sn-glycerol 3-phosphate  (cytosol)

25. anteisoheptadecanoyl-phosphatidate cytidylyltransferase, EC 2.7.7.41
   CTP + 1,2-dianteisoheptadecanoyl-sn-glycerol 3-phosphate ⇌ PPi + H+ + CDP-1,2-dianteisoheptadecanoylglycerol  (cytosol)
   Genes: WP_003640734.1

26. isotetradecanoyl-1-acylglycerol-3-phosphate O-acyltransferase, EC 2.3.1.51
   fa1coa + 1-isotetradecanoyl-sn-glycerol 3-phosphate → H+ + CoA + 1,2-diisotetradecanoyl-sn-glycerol 3-phosphate  (cytosol)

27. isotetradecanoyl-phosphatidate cytidylyltransferase, EC 2.7.7.41
   CTP + 1,2-diisotetradecanoyl-sn-glycerol 3-phosphate ⇌ PPi + H+ + CDP-1,2-diisotetradecanoylglycerol  (cytosol)
   Genes: WP_003640734.1

28. isopentadecanoyl-1-acylglycerol-3-phosphate O-acyltransferase, EC 2.3.1.51
   fa3coa + 1-isopentadecanoyl-sn-glycerol 3-phosphate → H+ + CoA + 1,2-diisopentadecanoyl-sn-glycerol 3-phosphate  (cytosol)

29. isopentadecanoyl-phosphatidate cytidylyltransferase, EC 2.7.7.41
   CTP + 1,2-diisopentadecanoyl-sn-glycerol 3-phosphate ⇌ PPi + H+ + CDP-1,2-diisopentadecanoylglycerol  (cytosol)
   Genes: WP_003640734.1

30. anteisopentadecanoyl-1-acylglycerol-3-phosphate O-acyltransferase, EC 2.3.1.51
   fa4coa + 1-anteisopentadecanoyl-sn-glycerol 3-phosphate → H+ + CoA + 1,2-dianteisopentadecanoyl-sn-glycerol 3-phosphate  (cytosol)

31. anteisopentadecanoyl-phosphatidate cytidylyltransferase, EC 2.7.7.41
   CTP + 1,2-dianteisopentadecanoyl-sn-glycerol 3-phosphate ⇌ PPi + H+ + CDP-1,2-dianteisopentadecanoylglycerol  (cytosol)
   Genes: WP_003640734.1

32. isohexadecanoyl-1-acylglycerol-3-phosphate O-acyltransferase, EC 2.3.1.51
   fa6coa + 1-isohexadecanoyl-sn-glycerol 3-phosphate → H+ + CoA + 1,2-diisohexadecanoyl-sn-glycerol 3-phosphate  (cytosol)

33. isohexadecanoyl-phosphatidate cytidylyltransferase, EC 2.7.7.41
   CTP + 1,2-diisohexadecanoyl-sn-glycerol 3-phosphate ⇌ PPi + H+ + CDP-1,2-diisohexadecanoylglycerol  (cytosol)
   Genes: WP_003640734.1

34. CDP-2-O-(3'-hydroxy)geranyl-3-O-geranyl-sn-glycerol synthase, EC 2.7.7.41
   CTP + 2-O-(3’-hydroxy)geranyl-3-O-geranyl-sn-glycerol → PPi + CDP-2-O-(3’-hydroxy)geranyl-3-O-geranyl-sn-glycerol  (cytosol)
   Genes: WP_003640734.1